Roseibacterium-elongatum (paromita98/RECONSTRUCTION-OF-GENOME-SCALE-METABOLIC-MODEL): cis-vaccenate biosynthesis
Organism: Roseicyclus elongatus
52 reactions and 11 genes.

reaction | equation | compartment | EC | gene rule | PMID
Dodecanoyl-[acyl-carrier protein]:malonyl-CoA C-acyltransferase(decarboxylating, oxoacyl- and enoyl-reducing) | H+ + NADH + (2E)-Dodecenoyl-[acp] => NAD + Dodecanoyl-ACP | cytosol | 1.3.1.9 | NZ_CP004372_1_2339154_2339912 or NZ_CP004372_1_2574531_2573767 or NZ_CP004372_1_564918_566282 or NZ_CP004372_1_686405_685023 | -
dodecanoyl-[acyl-carrier-protein]:malonyl-[acyl-carrier-protein] C-acyltransferase (decarboxylating) | H+ + Dodecanoyl-ACP + Malonyl-acyl-carrierprotein- => CO2 + 3-oxotetradecanoyl-acp + ACP | cytosol | 2.3.1.179, 2.3.1.41 | NZ_CP004372_1_2315392_2316636 or NZ_CP004372_1_2337921_2339135 or NZ_CP004372_1_2444544_2443573 or NZ_CP004372_1_2865011_2863818 or NZ_CP004372_1_564918_566282 or NZ_CP004372_1_686405_685023 | -
(3R)-3-Hydroxytetradecanoyl-[acyl-carrier-protein]:NADP+ oxidoreductase | NADP + HMA <=> H+ + NADPH + 3-oxotetradecanoyl-acp | cytosol | 1.1.1.100 | NZ_CP004372_1_2314027_2314761 or NZ_CP004372_1_564918_566282 or NZ_CP004372_1_686405_685023 | -
Dodecanoyl-[acyl-carrier-protein] hydrolase | H2O + Dodecanoyl-ACP => H+ + ACP + ddca | cytosol | 3.1.2.21 | NZ_CP004372_1_597142_594761 or NZ_CP004372_1_613768_611693 | -
(3R)-3-Hydroxybutanoyl-[acyl-carrier-protein] hydro-lyase | (R)-3-Hydroxybutanoyl-[acyl-carrier protein] => H2O + But-2-enoyl-[acyl-carrier protein] | cytosol | 4.2.1.59, 4.2.1.58, 4.2.1.60, 4.2.1.61 | - | -
Butyryl-[acyl-carrier protein]:malonyl-CoA C-acyltransferase(decarboxylating, oxoacyl- and enoyl-reducing) | H+ + NADH + But-2-enoyl-[acyl-carrier protein] => NAD + Butyryl-ACP | cytosol | 1.3.1.9 | NZ_CP004372_1_2339154_2339912 or NZ_CP004372_1_2574531_2573767 or NZ_CP004372_1_564918_566282 or NZ_CP004372_1_686405_685023 | -
butyryl-[acyl-carrier protein]:malonyl-[acyl-carrier-protein] C-acyltransferase (decarboxylating) | H+ + Butyryl-ACP + Malonyl-acyl-carrierprotein- => CO2 + 3-Oxohexanoyl-[acp] + ACP | cytosol | 2.3.1.179, 2.3.1.41 | NZ_CP004372_1_2315392_2316636 or NZ_CP004372_1_2337921_2339135 or NZ_CP004372_1_2444544_2443573 or NZ_CP004372_1_2865011_2863818 or NZ_CP004372_1_564918_566282 or NZ_CP004372_1_686405_685023 | -
(3R)-3-Hydroxyhexanoyl-[acyl-carrier-protein]:NADP+ oxidoreductase | NADP + D-3-Hydroxyhexanoyl-[acp] <=> H+ + NADPH + 3-Oxohexanoyl-[acp] | cytosol | 1.1.1.100 | NZ_CP004372_1_2314027_2314761 or NZ_CP004372_1_564918_566282 or NZ_CP004372_1_686405_685023 | -
3-hydroxyacyl-[acyl-carrier-protein] dehydratase (n-C4:0) | (R)-3-Hydroxyacyl-[acyl-carrier protein] <=> H2O + But-2-enoyl-[acyl-carrier protein] | cytosol | 4.2.1.59, 4.2.1.58, 4.2.1.60, 4.2.1.61 | - | -
(3R)-3-Hydroxybutanoyl-[acyl-carrier-protein] hydro-lyase | D-3-Hydroxyhexanoyl-[acp] <=> H2O + (2E)-Hexenoyl-[acp] | cytosol | 2.3.1.86 | NZ_CP004372_1_564918_566282 or NZ_CP004372_1_686405_685023 | -
Hexanoyl-[acyl-carrier protein]:malonyl-CoA C-acyltransferase(decarboxylating, oxoacyl- and enoyl-reducing) | H+ + NADH + (2E)-Hexenoyl-[acp] => NAD + Hexanoyl-ACP | cytosol | 1.3.1.9 | NZ_CP004372_1_2339154_2339912 or NZ_CP004372_1_2574531_2573767 or NZ_CP004372_1_564918_566282 or NZ_CP004372_1_686405_685023 | -
hexanoyl-[acyl-carrier protein]:malonyl-[acyl-carrier-protein] C-acyltransferase (decarboxylating) | H+ + Hexanoyl-ACP + Malonyl-acyl-carrierprotein- => CO2 + 3-oxooctanoyl-acp + ACP | cytosol | 2.3.1.179, 2.3.1.41 | NZ_CP004372_1_2315392_2316636 or NZ_CP004372_1_2337921_2339135 or NZ_CP004372_1_2444544_2443573 or NZ_CP004372_1_2865011_2863818 or NZ_CP004372_1_564918_566282 or NZ_CP004372_1_686405_685023 | -
(3R)-3-Hydroxyoctanoyl-[acyl-carrier-protein]:NADP+ oxidoreductase | NADP + (R)-3-Hydroxyoctanoyl-[acyl-carrier protein] <=> H+ + NADPH + 3-oxooctanoyl-acp | cytosol | 1.1.1.100 | NZ_CP004372_1_2314027_2314761 or NZ_CP004372_1_564918_566282 or NZ_CP004372_1_686405_685023 | -
(3R)-3-Hydroxypalmitoyl-[acyl-carrier-protein] hydro-lyase | R-3-hydroxypalmitoyl-acyl-carrierprotein- <=> H2O + (2E)-Hexadecenoyl-[acp] | cytosol | 2.3.1.86 | NZ_CP004372_1_564918_566282 or NZ_CP004372_1_686405_685023 | -
Hexadecanoyl-[acyl-carrier protein]:malonyl-CoA C-acyltransferase(decarboxylating, oxoacyl- and enoyl-reducing) | H+ + NADH + (2E)-Hexadecenoyl-[acp] => NAD + hexadecanoyl-acp | cytosol | 1.3.1.9 | NZ_CP004372_1_2339154_2339912 or NZ_CP004372_1_2574531_2573767 or NZ_CP004372_1_564918_566282 or NZ_CP004372_1_686405_685023 | -
trans hexadecenoyl-[acp] reductase | H+ + NADH + (2E)-Hexadecenoyl-[acp] => NAD + Palmitoyl-ACP | cytosol | 1.3.1.9 | NZ_CP004372_1_2339154_2339912 or NZ_CP004372_1_2574531_2573767 | -
(3R)-3-Hydroxybutanoyl-[acyl-carrier-protein] hydro-lyase | (R)-3-Hydroxyoctanoyl-[acyl-carrier protein] => H2O + (2E)-Octenoyl-[acp] | cytosol | 2.3.1.86 | NZ_CP004372_1_564918_566282 or NZ_CP004372_1_686405_685023 | -
Octanoyl-[acyl-carrier protein]:malonyl-CoA C-acyltransferase(decarboxylating, oxoacyl- and enoyl-reducing) | H+ + NADH + (2E)-Octenoyl-[acp] => NAD + Octanoyl-ACP | cytosol | 1.3.1.9 | NZ_CP004372_1_2339154_2339912 or NZ_CP004372_1_2574531_2573767 or NZ_CP004372_1_564918_566282 or NZ_CP004372_1_686405_685023 | -
Octanoyl-[acyl-carrier protein]:malonyl-[acyl-carrier-protein] C-acyltransferase (decarboxylating) | H+ + Octanoyl-ACP + Malonyl-acyl-carrierprotein- => CO2 + 3-oxodecanoyl-acp + ACP | cytosol | 2.3.1.179, 2.3.1.41 | NZ_CP004372_1_2315392_2316636 or NZ_CP004372_1_2337921_2339135 or NZ_CP004372_1_2444544_2443573 or NZ_CP004372_1_2865011_2863818 or NZ_CP004372_1_564918_566282 or NZ_CP004372_1_686405_685023 | -
(3R)-3-Hydroxydecanoyl-[acyl-carrier-protein]:NADP+ oxidoreductase | H+ + NADPH + 3-oxodecanoyl-acp => NADP + (R)-3-Hydroxydecanoyl-[acyl-carrier protein] | cytosol | 1.1.1.100 | NZ_CP004372_1_2314027_2314761 or NZ_CP004372_1_564918_566282 or NZ_CP004372_1_686405_685023 | -
(3R)-3-Hydroxybutanoyl-[acyl-carrier-protein] hydro-lyase | (R)-3-Hydroxydecanoyl-[acyl-carrier protein] <=> H2O + (2E)-Decenoyl-[acp] | cytosol | 2.3.1.86 | NZ_CP004372_1_564918_566282 or NZ_CP004372_1_686405_685023 | -
Decanoyl-[acyl-carrier protein]:malonyl-CoA C-acyltransferase(decarboxylating, oxoacyl- and enoyl-reducing) | H+ + NADH + (2E)-Decenoyl-[acp] => NAD + Decanoyl-ACP | cytosol | 1.3.1.9 | NZ_CP004372_1_2339154_2339912 or NZ_CP004372_1_2574531_2573767 or NZ_CP004372_1_564918_566282 or NZ_CP004372_1_686405_685023 | -
Decanoyl-[acyl-carrier protein]:malonyl-[acyl-carrier-protein] C-acyltransferase (decarboxylating) | H+ + Decanoyl-ACP + Malonyl-acyl-carrierprotein- => CO2 + 3-oxododecanoyl-acp + ACP | cytosol | 2.3.1.179, 2.3.1.41 | NZ_CP004372_1_2315392_2316636 or NZ_CP004372_1_2337921_2339135 or NZ_CP004372_1_2444544_2443573 or NZ_CP004372_1_2865011_2863818 or NZ_CP004372_1_564918_566282 or NZ_CP004372_1_686405_685023 | -
(3R)-3-Hydroxydodecanoyl-[acyl-carrier-protein]:NADP+ oxidoreductase | NADP + D-3-Hydroxydodecanoyl-[acp] <=> H+ + NADPH + 3-oxododecanoyl-acp | cytosol | 1.1.1.100 | NZ_CP004372_1_2314027_2314761 or NZ_CP004372_1_564918_566282 or NZ_CP004372_1_686405_685023 | -
fatty-acyl-ACP hydrolase | H2O + Decanoyl-ACP => H+ + ACP + Decanoate | cytosol | 3.1.2.14 | - | -
fatty-acyl-ACP hydrolase | H2O + Octanoyl-ACP => H+ + ACP + octanoate | cytosol | 3.1.2.14 | - | -
(3R)-3-Hydroxypalmitoyl-[acyl-carrier-protein] hydro-lyase | HMA <=> H2O + (2E)-Tetradecenoyl-[acp] | cytosol | 2.3.1.86 | NZ_CP004372_1_564918_566282 or NZ_CP004372_1_686405_685023 | -
Tetradecanoyl-[acyl-carrier protein]:malonyl-CoA C-acyltransferase(decarboxylating, oxoacyl- and enoyl-reducing) | H+ + NADH + (2E)-Tetradecenoyl-[acp] => NAD + Myristoyl-ACP | cytosol | 1.3.1.9 | NZ_CP004372_1_2339154_2339912 or NZ_CP004372_1_2574531_2573767 or NZ_CP004372_1_564918_566282 or NZ_CP004372_1_686405_685023 | -
Tetradecanoyl-[acyl-carrier protein]:malonyl-[acyl-carrier-protein] C-acyltransferase (decarboxylating) | H+ + Myristoyl-ACP + Malonyl-acyl-carrierprotein- => CO2 + 3-oxohexadecanoyl-acp + ACP | cytosol | 2.3.1.179, 2.3.1.41 | NZ_CP004372_1_2315392_2316636 or NZ_CP004372_1_2337921_2339135 or NZ_CP004372_1_2444544_2443573 or NZ_CP004372_1_2865011_2863818 or NZ_CP004372_1_564918_566282 or NZ_CP004372_1_686405_685023 | -
(3R)-3-Hydroxypalmitoyl-[acyl-carrier-protein]:NADP+ oxidoreductase | NADP + R-3-hydroxypalmitoyl-acyl-carrierprotein- <=> H+ + NADPH + 3-oxohexadecanoyl-acp | cytosol | 1.1.1.100 | NZ_CP004372_1_2314027_2314761 or NZ_CP004372_1_564918_566282 or NZ_CP004372_1_686405_685023 | -
fatty-acyl-ACP hydrolase | H2O + Myristoyl-ACP => H+ + ACP + Myristic acid | cytosol | 3.1.2.14 | - | -
(3R)-3-Hydroxybutanoyl-[acyl-carrier protein]:NADP+ oxidoreductase | NADP + (R)-3-Hydroxybutanoyl-[acyl-carrier protein] <=> H+ + NADPH + Acetoacetyl-ACP | cytosol | 1.1.1.100 | NZ_CP004372_1_2314027_2314761 or NZ_CP004372_1_564918_566282 or NZ_CP004372_1_686405_685023 | -
Acyl-[acyl-carrier-protein]:malonyl-[acyl-carrier-protein] C-acyltransferase (decarboxylating) | H+ + Malonyl-acyl-carrierprotein- + Acetyl-ACP => CO2 + Acetoacetyl-ACP + ACP | cytosol | 2.3.1.179, 2.3.1.41 | NZ_CP004372_1_2315392_2316636 or NZ_CP004372_1_2337921_2339135 or NZ_CP004372_1_2444544_2443573 or NZ_CP004372_1_2865011_2863818 or NZ_CP004372_1_564918_566282 or NZ_CP004372_1_686405_685023 | -
acyl-[acyl-carrier-protein]:NAD+ oxidoreductase | H+ + NADH + trans-2,3-Dehydroacyl-[acyl-carrier protein] => NAD + Acyl-[acyl-carrier protein] | cytosol | 1.3.1.9 | NZ_CP004372_1_2339154_2339912 or NZ_CP004372_1_2574531_2573767 | -
(3R)-3-Hydroxypalmitoyl-[acyl-carrier protein] hydro-lyase | R-3-hydroxypalmitoyl-acyl-carrierprotein- <=> H2O + 2-Hexadecenoyl-[acyl-carrier protein] | cytosol | 4.2.1.59, 4.2.1.58, 4.2.1.60, 4.2.1.61 | - | -
rxn07579 | H+ + NADH + (2E)-Octadecenoyl-[acp] => NAD + Stearoyl-[acyl-carrier protein] | cytosol | 1.3.1.9 | NZ_CP004372_1_2339154_2339912 or NZ_CP004372_1_2574531_2573767 | -
RXN-9548 | H2O + Stearoyl-[acyl-carrier protein] => H+ + ACP + ocdca | cytosol | 3.1.2.14 | - | -
3-oxoacyl-[acyl-carrier-protein] reductase (n-C12:1) | H+ + NADPH + 3-oxo-cis-dodec-5-enoyl-[acyl-carrier protein] <=> NADP + (R)-3-hydroxy-cis-dodec-5-enoyl-[acyl-carrier protein] | cytosol | 1.1.1.100 | NZ_CP004372_1_2314027_2314761 | -
3-hydroxyacyl-[acyl-carrier-protein] dehydratase (n-C12:1) | (R)-3-hydroxy-cis-dodec-5-enoyl-[acyl-carrier protein] => H2O + trans-3-cis-5-dodecenoyl-[acyl-carrier protein] | cytosol | 4.2.1.59, 4.2.1.58, 4.2.1.60, 4.2.1.61 | - | -
enoyl-[acyl-carrier-protein] reductase (NADH) (n-C12:1) | H+ + NADH + trans-3-cis-5-dodecenoyl-[acyl-carrier protein] <=> NAD + cis-dodec-5-enoyl-[acyl-carrier protein] | cytosol | 1.3.1.9 | NZ_CP004372_1_2339154_2339912 or NZ_CP004372_1_2574531_2573767 | -
3-oxoacyl-[acyl-carrier-protein] reductase (n-C14:1) | H+ + NADPH + 3-oxo-cis-myristol-7-eoyl-[acyl-carrier protein] <=> NADP + (R)-3-hydroxy-cis-myristol-7-eoyl-[acyl-carrier protein] | cytosol | 1.1.1.100 | NZ_CP004372_1_2314027_2314761 | -
3-hydroxyacyl-[acyl-carrier-protein] dehydratase (n-C14:1) | (R)-3-hydroxy-cis-myristol-7-eoyl-[acyl-carrier protein] => H2O + trans-3-cis-7-myristoleoyl-[acyl-carrier protein] | cytosol | 4.2.1.59, 4.2.1.58, 4.2.1.60, 4.2.1.61 | - | -
enoyl-[acyl-carrier-protein] reductase (NADH) (n-C14:1) | H+ + NADH + trans-3-cis-7-myristoleoyl-[acyl-carrier protein] <=> NAD + Tetradecenoyl-ACP | cytosol | 1.3.1.9 | NZ_CP004372_1_2339154_2339912 or NZ_CP004372_1_2574531_2573767 | -
3-oxoacyl-[acyl-carrier-protein] reductase (n-C16:1) | H+ + NADPH + 3-oxo-cis-palm-9-eoyl-[acyl-carrier protein] <=> NADP + (R)-3-hydroxy-cis-palm-9-eoyl-[acyl-carrier protein] | cytosol | 1.1.1.100 | NZ_CP004372_1_2314027_2314761 | -
3-hydroxyacyl-[acyl-carrier-protein] dehydratase (n-C16:1) | (R)-3-hydroxy-cis-palm-9-eoyl-[acyl-carrier protein] => H2O + trans-3-cis-9-palmitoleoyl-[acyl-carrier protein] | cytosol | 4.2.1.59, 4.2.1.58, 4.2.1.60, 4.2.1.61 | - | -
enoyl-[acyl-carrier-protein] reductase (NADH) (n-C16:1) | H+ + NADH + trans-3-cis-9-palmitoleoyl-[acyl-carrier protein] <=> NAD + Hexadecenoyl-ACP | cytosol | 1.3.1.9 | NZ_CP004372_1_2339154_2339912 or NZ_CP004372_1_2574531_2573767 | -
3-oxoacyl-[acyl-carrier-protein] reductase (n-C18:0) | H+ + NADPH + 3-Oxooctadecanoyl-[acyl-carrier protein] <=> NADP + R-3-Hydroxyoctadecanoyl-acyl-carrierprotein- | cytosol | 1.1.1.100 | NZ_CP004372_1_2314027_2314761 | -
3-hydroxyacyl-[acyl-carrier-protein] dehydratase (n-C18:0) | R-3-Hydroxyoctadecanoyl-acyl-carrierprotein- => H2O + trans-octadec-2-enoyl-[acyl-carrier protein] | cytosol | 4.2.1.59, 4.2.1.58, 4.2.1.60, 4.2.1.61 | - | -
3-oxoacyl-[acyl-carrier-protein] reductase (n-C18:1) | H+ + NADPH + 3-oxo-cis-vacc-11-enoyl-[acyl-carrier protein] <=> NADP + (R)-3-hydroxy-cis-vacc-11-enoyl-[acyl-carrier protein] | cytosol | 1.1.1.100 | NZ_CP004372_1_2314027_2314761 | -
3-hydroxyacyl-[acyl-carrier-protein] dehydratase (n-C18:1) | (R)-3-hydroxy-cis-vacc-11-enoyl-[acyl-carrier protein] => H2O + trans-3-cis-11-vacceoyl-[acyl-carrier protein] | cytosol | 4.2.1.59, 4.2.1.58, 4.2.1.60, 4.2.1.61 | - | -
enoyl-[acyl-carrier-protein] reductase (NADH) (n-C18:1) | H+ + NADH + trans-3-cis-11-vacceoyl-[acyl-carrier protein] <=> NAD + Octadecenoyl-ACP | cytosol | 1.3.1.9 | NZ_CP004372_1_2339154_2339912 or NZ_CP004372_1_2574531_2573767 | -
fatty-acyl-ACP hydrolase | H2O + Octadecanoyl-ACP => H+ + ACP + ocdca | cytosol | 3.1.2.14 | - | -

Genes: NZ_CP004372_1_2339154_2339912, NZ_CP004372_1_2574531_2573767, NZ_CP004372_1_564918_566282, NZ_CP004372_1_686405_685023, NZ_CP004372_1_2314027_2314761, NZ_CP004372_1_2315392_2316636, NZ_CP004372_1_2337921_2339135, NZ_CP004372_1_2444544_2443573, NZ_CP004372_1_2865011_2863818, NZ_CP004372_1_597142_594761, NZ_CP004372_1_613768_611693